Pathway: Base excision repair - Streptomyces sp. HU2014
KEGG pathway sthu03410
Organism: Streptomyces sp. HU2014 (Prokaryotes > Bacteria > Actinomycetota > Streptomyces)
The steps and any description are KEGG's general ones. This genome's genes are matched to them by orthology.
Only part of this genome's gene assignments is listed here.
Class: Genetic Information Processing > Replication and repair

Base excision repair (BER) is the predominant DNA damage repair pathway for the processing of small base lesions, derived from oxidation and alkylation damages. BER is normally defined as DNA repair initiated by lesion-specific DNA glycosylases and completed by either of the two sub-pathways: short-patch BER where only one nucleotide is replaced and long-patch BER where 2-13 nucleotides are replaced. Each sub-pathway of BER relies on the formation of protein complexes that assemble at the site of the DNA lesion and facilitate repair in a coordinated fashion. This process of complex formation appears to provide an increase in specificity and efficiency to the BER pathway, thereby facilitating the maintenance of genome integrity by preventing the accumulation of highly toxic repair intermediates.

Genes
- ligA (M1P56_27105): DNA ligase (NAD+) [K01972; EC 6.5.1.2]
- polA (M1P56_07155): DNA polymerase I [K02335; EC 2.7.7.7]
- M1P56_20740: uracil-DNA glycosylase [K03648; EC 3.2.2.27]
- mug (M1P56_11170): double-stranded uracil-DNA glycosylase [K03649; EC 3.2.2.28]
- nth (M1P56_32350): endonuclease III [K10773; EC 3.2.2.-, 4.2.99.18]
